One subsystem of Genome-scale metabolic model of Aspergillus oryzae (rpazuki/Organisms-Of-Interest), a genome-scale metabolic model of an organism or community that the file does not name: 15 reactions and 14 genes.

1. Nicotinamide nucleotide transhydrogenase, EC 1.6.1.2
   NAD(+) + NADPH <=> NADH + NADP(+)  (mitochondrion)
   Genes: AO090102000470 and AO090102000471 and AO090102000473

2. NADH kinase, EC 2.7.1.86
   ATP + NADH => ADP + NADPH  (mitochondrion)
   Genes: AO090009000675

3. NAD nucleosidase, EC 3.2.2.5
   H2O + NAD(+) => 5-deoxy-D-ribofuranos-5-yl-ADP + nicotinamide  (mitochondrion)

4. Nicotinamidase, EC 3.5.1.19
   H2O + nicotinamide => NH3 + nicotinate  (mitochondrion)
   Genes: AO090001000095

5. NADH pyrophosphatase, EC 3.6.1.22
   H2O + NAD(+) => AMP + nicotinamide mononucleotide  (mitochondrion)
   Genes: AO090102000541

6. NMN nucleosidase, EC 3.2.2.14
   H2O + nicotinamide mononucleotide => nicotinamide + D-ribose 5-phosphate  (mitochondrion)

7. Nicotinamidase, EC 3.5.1.19
   H2O + nicotinamide => NH3 + nicotinate  (cytosol)
   Genes: AO090003001400

8. Nicotinate phosphoribosyltransferase, EC 2.4.2.11
   H2O + nicotinate + 5-phospho-alpha-D-ribose 1-diphosphate => nicotinate D-ribonucleotide + diphosphate  (cytosol)
   Genes: AO090038000565

9. Nicotinamide mononucleotide adenylyl transferase, EC 2.7.7.1
   ATP + nicotinate D-ribonucleotide => deamido-NAD(+) + diphosphate  (cytosol)
   Genes: AO090001000561

10. Glutamine dependent NAD synthetase, EC 6.3.5.1
   ATP + deamido-NAD(+) + L-glutamine + H2O => AMP + L-glutamate + NAD(+) + diphosphate  (cytosol)
   Genes: AO090102000540

11. NAD kinase, EC 2.7.1.23
   ATP + NAD(+) => ADP + NADP(+)  (cytosol)
   Genes: AO090120000404

12. NAD kinase, EC 2.7.1.23
   ATP + NAD(+) => ADP + NADP(+)  (cytosol)
   Genes: AO090701000420

13. Nicotinamidase, EC 3.5.1.19
   H2O + nicotinamide => NH3 + nicotinate  (cytosol)
   Genes: AO090005001244

14. Spontaneous conversion
   2-amino-3-carboxymuconate semialdehyde => H2O + quinolinate  (cytosol)

15. Nicotinate-nucleotide pyrophosphorylase, EC 2.4.2.19
   5-phospho-alpha-D-ribose 1-diphosphate + quinolinate => CO2 + nicotinate D-ribonucleotide + diphosphate  (cytosol)
   Genes: AO090020000041

Genes: AO090102000470, AO090102000471, AO090102000473, AO090009000675, AO090102000541, AO090001000095, AO090003001400, AO090005001244, AO090001000561, AO090102000540, AO090020000041, AO090120000404, AO090701000420, AO090038000565

Subsystem: NAD and NADP Conversion